# Biosynthesis of nucleotide sugars - Haemophilus ducreyi
KEGG pathway hdu01250
Organism: Haemophilus ducreyi (Prokaryotes > Bacteria > other Gammaproteobacteria > Haemophilus)
Derived from the reference map by orthology, which does not show that the pathway is active here.
Class: Pathway map

UDP-MurNAc biosynthesis, Fru-6P => UDP-MurNAc (module M00995, complete in this genome):
1) D-Fructose 6-phosphate => D-Glucosamine 6-phosphate. L-Glutamine + D-Fructose 6-phosphate <=> L-Glutamate + D-Glucosamine 6-phosphate (R00768, EC 2.6.1.16). Catalysed by glutamine---fructose-6-phosphate transaminase (isomerizing): glmS (HD_1894).
2) D-Glucosamine 6-phosphate => alpha-D-Glucosamine 1-phosphate. alpha-D-Glucosamine 1-phosphate <=> D-Glucosamine 6-phosphate (R02060, EC 5.4.2.10). Catalysed by phosphoglucosamine mutase: mrsA (HD_0201).
3) alpha-D-Glucosamine 1-phosphate => N-Acetyl-alpha-D-glucosamine 1-phosphate. Acetyl-CoA + alpha-D-Glucosamine 1-phosphate <=> CoA + N-Acetyl-alpha-D-glucosamine 1-phosphate (R05332, EC 2.3.1.157). Catalysed by bifunctional UDP-N-acetylglucosamine pyrophosphorylase / glucosamine-1-phosphate N-acetyltransferase: glmU (HD_1511).
4) N-Acetyl-alpha-D-glucosamine 1-phosphate => UDP-N-acetyl-alpha-D-glucosamine. UTP + N-Acetyl-alpha-D-glucosamine 1-phosphate <=> Diphosphate + UDP-N-acetyl-alpha-D-glucosamine (R00416, EC 2.7.7.23). Catalysed by bifunctional UDP-N-acetylglucosamine pyrophosphorylase / glucosamine-1-phosphate N-acetyltransferase: glmU.
5) UDP-N-acetyl-alpha-D-glucosamine => UDP-N-acetyl-3-(1-carboxyvinyl)-D-glucosamine. Phosphoenolpyruvate + UDP-N-acetyl-alpha-D-glucosamine <=> UDP-N-acetyl-3-(1-carboxyvinyl)-D-glucosamine + Orthophosphate (R00660, EC 2.5.1.7). Catalysed by UDP-N-acetylglucosamine 1-carboxyvinyltransferase: murA (HD_0253).
6) UDP-N-acetyl-3-(1-carboxyvinyl)-D-glucosamine => UDP-N-acetylmuramate. UDP-N-acetylmuramate + NAD+ <=> UDP-N-acetyl-3-(1-carboxyvinyl)-D-glucosamine + NADH + H+ (R03191, EC 1.3.1.98). Catalysed by UDP-N-acetylmuramate dehydrogenase: murB (HD_0081). Alternatively: UDP-N-acetylmuramate + NADP+ <=> UDP-N-acetyl-3-(1-carboxyvinyl)-D-glucosamine + NADPH + H+ (R03192, EC 1.3.1.98). Catalysed by UDP-N-acetylmuramate dehydrogenase: murB.

ADP-LDmanHep biosynthesis, sedoheptulose-7P => ADP-LDmanHep (module M00064, complete in this genome):
1) Sedoheptulose 7-phosphate <=> D-glycero-beta-D-manno-Heptose 7-phosphate (R05645, EC 5.3.1.28). Catalysed by D-sedoheptulose 7-phosphate isomerase: lpcA (HD_1228).
2) D-glycero-beta-D-manno-Heptose 7-phosphate => D-glycero-beta-D-manno-Heptose 1,7-bisphosphate. ATP + D-glycero-beta-D-manno-Heptose 7-phosphate <=> ADP + D-glycero-beta-D-manno-Heptose 1,7-bisphosphate (R05646, EC 2.7.1.167). Catalysed by D-beta-D-heptose 7-phosphate kinase / D-beta-D-heptose 1-phosphate adenosyltransferase: waaE (HD_1182).
3) D-glycero-beta-D-manno-Heptose 1,7-bisphosphate => D-glycero-beta-D-manno-Heptose 1-phosphate. D-glycero-beta-D-manno-Heptose 1,7-bisphosphate + H2O <=> D-glycero-beta-D-manno-Heptose 1-phosphate + Orthophosphate (R05647, EC 3.1.3.82). Catalysed by D-glycero-D-manno-heptose 1,7-bisphosphate phosphatase: HD_1666.
4) D-glycero-beta-D-manno-Heptose 1-phosphate => ADP-D-glycero-beta-D-manno-heptose. ATP + D-glycero-beta-D-manno-Heptose 1-phosphate <=> Diphosphate + ADP-D-glycero-beta-D-manno-heptose (R05644, EC 2.7.7.70). Catalysed by D-beta-D-heptose 7-phosphate kinase / D-beta-D-heptose 1-phosphate adenosyltransferase: waaE.
5) ADP-D-glycero-beta-D-manno-heptose <=> ADP-L-glycero-beta-D-manno-heptose (R05176, EC 5.1.3.20). Catalysed by ADP-L-glycero-D-manno-heptose 6-epimerase: gmhD (HD_1890).

CMP-KDO biosynthesis, ribulose-5P => CMP-KDO (module M00063, complete in this genome):
1) D-Ribulose 5-phosphate => D-Arabinose 5-phosphate. D-Arabinose 5-phosphate <=> D-Ribulose 5-phosphate (R01530, EC 5.3.1.13). Catalysed by arabinose-5-phosphate isomerase: kpsF (HD_1168).
2) D-Arabinose 5-phosphate => 3-Deoxy-D-manno-octulosonate 8-phosphate. 3-Deoxy-D-manno-octulosonate 8-phosphate + Orthophosphate <=> Phosphoenolpyruvate + D-Arabinose 5-phosphate + H2O (R03254, EC 2.5.1.55). Catalysed by 2-dehydro-3-deoxyphosphooctonate aldolase (KDO 8-P synthase): kdsA (HD_0857).
3) 3-Deoxy-D-manno-octulosonate 8-phosphate => 3-Deoxy-D-manno-octulosonate. 3-Deoxy-D-manno-octulosonate 8-phosphate + H2O <=> 3-Deoxy-D-manno-octulosonate + Orthophosphate (R03350, EC 3.1.3.45). Catalysed by 3-deoxy-D-manno-octulosonate 8-phosphate phosphatase (KDO 8-P phosphatase): HD_0297.
4) 3-Deoxy-D-manno-octulosonate => CMP-3-deoxy-D-manno-octulosonate. CTP + 3-Deoxy-D-manno-octulosonate <=> Diphosphate + CMP-3-deoxy-D-manno-octulosonate (R03351, EC 2.7.7.38). Catalysed by 3-deoxy-manno-octulosonate cytidylyltransferase (CMP-KDO synthetase): kdsB (HD_0334).

dTDP-D-Fuc4NAc biosynthesis, Glc-1P => dTDP-D-Fuc4NAc (module M01025, complete in this genome):
1) D-Glucose 1-phosphate => dTDP-glucose. dTTP + D-Glucose 1-phosphate <=> Diphosphate + dTDP-glucose (R02328, EC 2.7.7.24). Catalysed by glucose-1-phosphate thymidylyltransferase: rmlA (HD_0688).
2) dTDP-glucose => dTDP-4-oxo-6-deoxy-D-glucose. dTDP-glucose <=> dTDP-4-oxo-6-deoxy-D-glucose + H2O (R06513, EC 4.2.1.46). Catalysed by dTDP-glucose 4,6-dehydratase: rmlB (HD_0687).
3) dTDP-4-oxo-6-deoxy-D-glucose => dTDP-4-amino-4,6-dideoxy-D-galactose. dTDP-4-amino-4,6-dideoxy-D-galactose + 2-Oxoglutarate <=> dTDP-4-oxo-6-deoxy-D-glucose + L-Glutamate (R04438, EC 2.6.1.59). Catalysed by dTDP-4-amino-4,6-dideoxygalactose transaminase: wecE (HD_1840).
4) dTDP-4-amino-4,6-dideoxy-D-galactose => dTDP-4-acetamido-4,6-dideoxy-alpha-D-galactose. Acetyl-CoA + dTDP-4-amino-4,6-dideoxy-D-galactose <=> CoA + dTDP-4-acetamido-4,6-dideoxy-alpha-D-galactose (R10142, EC 2.3.1.210). Catalysed by dTDP-4-amino-4,6-dideoxy-D-galactose acyltransferase: wecD (HD_1841).

UDP-ManNAcA biosynthesis, UDP-GlcNAc => UDP-ManNAcA (module M01014, complete in this genome):
1) UDP-N-acetyl-alpha-D-glucosamine <=> UDP-N-acetyl-D-mannosamine (R00420, EC 5.1.3.14). Catalysed by UDP-N-acetylglucosamine 2-epimerase (non-hydrolysing): wecB (HD_1843).
2) UDP-N-acetyl-D-mannosamine => UDP-N-acetyl-D-mannosaminouronate. UDP-N-acetyl-D-mannosamine + 2 NAD+ + H2O <=> UDP-N-acetyl-D-mannosaminouronate + 2 NADH + 2 H+ (R03317, EC 1.1.1.336). Catalysed by UDP-N-acetyl-D-mannosaminuronic acid dehydrogenase: wecC (HD_1842).

GDP-DDmanHep biosynthesis, sedoheptulose-7P => GDP-DDmanHep (module M01028, partly present):
1) Sedoheptulose 7-phosphate <=> D-glycero-alpha-D-manno-Heptose 7-phosphate (R09769, EC 5.3.1.28). Catalysed by D-sedoheptulose 7-phosphate isomerase: lpcA.
2) D-glycero-alpha-D-manno-Heptose 7-phosphate => D-glycero-alpha-D-manno-Heptose 1,7-bisphosphate. Reaction R09770. No gene is listed for this step.
3) D-glycero-alpha-D-manno-Heptose 1,7-bisphosphate => D-glycero-alpha-D-manno-Heptose 1-phosphate. D-glycero-alpha-D-manno-Heptose 1,7-bisphosphate + H2O <=> D-glycero-alpha-D-manno-Heptose 1-phosphate + Orthophosphate (R09771, EC 3.1.3.83). Catalysed by D-glycero-D-manno-heptose 1,7-bisphosphate phosphatase: HD_1666.
4) D-glycero-alpha-D-manno-Heptose 1-phosphate => GDP-D-glycero-alpha-D-manno-heptose. Reaction R09772. No gene is listed for this step.

GDP-Man biosynthesis, Fru-6P => GDP-Man (module M01000, partly present):
1) D-Fructose 6-phosphate <=> D-Mannose 6-phosphate. D-Mannose 6-phosphate <=> D-Fructose 6-phosphate (R00772, EC 5.3.1.8). Catalysed by mannose-6-phosphate isomerase: manA (HD_0765).
2) D-Mannose 6-phosphate <=> D-Mannose 1-phosphate (R01818, EC 5.4.2.8). Catalysed by phosphomannomutase: manB (HD_1507).
3) D-Mannose 1-phosphate => GDP-mannose. Reaction R00885. No gene is listed for this step.

Further reactions:
- N-Acetylneuraminate <=> CMP-N-acetylneuraminate. CTP + N-Acetylneuraminate <=> Diphosphate + CMP-N-acetylneuraminate (R01117, EC 2.7.7.43). Catalysed by N-acylneuraminate cytidylyltransferase: neuA (HD_0685).
- D-Glucose 1-phosphate => UDP-glucose. UTP + D-Glucose 1-phosphate <=> Diphosphate + UDP-glucose (R00289, EC 2.7.7.9). Catalysed by UTP--glucose-1-phosphate uridylyltransferase: galU (HD_1431).
- UDP-glucose <=> UDP-alpha-D-galactose (R00291, EC 5.1.3.2). Catalysed by UDP-glucose 4-epimerase: galE (HD_0829).
- alpha-D-Glucose 6-phosphate <=> D-Fructose 6-phosphate (R13199, EC 5.3.1.9). Catalysed by glucose-6-phosphate isomerase: pgi (HD_0418).

Modules complete in this genome:
- CMP-KDO biosynthesis, ribulose-5P => CMP-KDO (M00063)
- ADP-LDmanHep biosynthesis, sedoheptulose-7P => ADP-LDmanHep (M00064)
- UDP-GlcNAc biosynthesis, prokaryotes, Fru-6P => UDP-GlcNAc (M00909)
- UDP-MurNAc biosynthesis, Fru-6P => UDP-MurNAc (M00995)
- UDP-ManNAcA biosynthesis, UDP-GlcNAc => UDP-ManNAcA (M01014)
- dTDP-D-Fuc4NAc biosynthesis, Glc-1P => dTDP-D-Fuc4NAc (M01025)
